Lysine metabolism in an organism or community that the file does not name
Subsystem of Pseudomonas_E_sp_S36_bc31_testmultiplegenomes (TheMEMOLab/SalmonMicrobialGenomeAtlas_SMGA), a genome-scale metabolic model of an organism or community that the file does not name. It holds 14 reactions and 16 genes.

reaction | equation | compartment | EC | gene rule | PMID
DHDPS: dihydrodipicolinate synthase | L-Aspartate 4-semialdehyde + Pyruvate => 2,3-Dihydrodipicolinate + 2 H2O + H+ | cytosol | - | Pseudomonas_E_sp._S36_bc31__testmultiplegenomes.RAST.CDS.2697 or Pseudomonas_E_sp._S36_bc31__testmultiplegenomes.RAST.CDS.2760 | -
DHDPRy: dihydrodipicolinate reductase (NADPH) | 2,3-Dihydrodipicolinate + H+ + NADPH => NADP+ + 2,3,4,5-Tetrahydrodipicolinate | cytosol | 1.3.1.26 | Pseudomonas_E_sp._S36_bc31__testmultiplegenomes.RAST.CDS.3331 | -
THDPOR: 2,3,4,5-Tetrahydrodipicolinate:NAD+ oxidoreductase | NAD+ + 2,3,4,5-Tetrahydrodipicolinate <=> 2,3-Dihydrodipicolinate + H+ + NADH | cytosol | - | Pseudomonas_E_sp._S36_bc31__testmultiplegenomes.RAST.CDS.3331 | -
THDPS: tetrahydrodipicolinate succinylase | H2O + Succinyl-CoA + 2,3,4,5-Tetrahydrodipicolinate => CoA + N-Succinyl-2-L-amino-6-oxoheptanedioate | cytosol | 2.3.1.117 | Pseudomonas_E_sp._S36_bc31__testmultiplegenomes.RAST.CDS.2980 | -
SDPTA: succinyldiaminopimelate transaminase | 2-Oxoglutarate + N-Succinyl-LL-2,6-diaminoheptanedioate <=> L-glutamate + N-Succinyl-2-L-amino-6-oxoheptanedioate | cytosol | 2.6.1.17 | Pseudomonas_E_sp._S36_bc31__testmultiplegenomes.RAST.CDS.2975 | -
APTNAT: 5-aminopentanoate:2-oxoglutarate aminotransferase | 5-Aminopentanoate + 2-Oxoglutarate <=> L-glutamate + 5-Oxopentanoate | cytosol | 2.6.1.48 | Pseudomonas_E_sp._S36_bc31__testmultiplegenomes.RAST.CDS.3957 | -
L2A6ODs: L-2-Amino-6-oxopimelate conversion to 2,3,4,5-Tetrahydrodipicolinate (spontaneous) | L-2-Amino-6-oxopimelate => H2O + H+ + 2,3,4,5-Tetrahydrodipicolinate | cytosol | - | - | -
LPCOX: L-pipecolate oxidase (1.5.3.7) | L-pipecolic acid + O2 => Hydrogen peroxide + H+ + 1-piperideine-6-carboxylate | cytosol | - | Pseudomonas_E_sp._S36_bc31__testmultiplegenomes.RAST.CDS.3551 | -
SDPDS: succinyl-diaminopimelate desuccinylase | H2O + N-Succinyl-LL-2,6-diaminoheptanedioate => LL-2,6-Diaminoheptanedioate + Succinate | cytosol | 3.5.1.18 | Pseudomonas_E_sp._S36_bc31__testmultiplegenomes.RAST.CDS.2986 | -
DAPE: diaminopimelate epimerase | LL-2,6-Diaminoheptanedioate <=> meso-2,6-Diaminoheptanedioate | cytosol | 5.1.1.7 | Pseudomonas_E_sp._S36_bc31__testmultiplegenomes.RAST.CDS.145 or Pseudomonas_E_sp._S36_bc31__testmultiplegenomes.RAST.CDS.592 or Pseudomonas_E_sp._S36_bc31__testmultiplegenomes.RAST.CDS.4450 | -
DAPDC: diaminopimelate decarboxylase | meso-2,6-Diaminoheptanedioate + H+ => CO2 + L-lysine | cytosol | 4.1.1.20 | Pseudomonas_E_sp._S36_bc31__testmultiplegenomes.RAST.CDS.4451 | -
LYS2OX: L-Lysine:oxygen 2-oxidoreductase (decarboxylating) | L-lysine + O2 => 5-Aminopentanamide + CO2 + H2O | cytosol | - | Pseudomonas_E_sp._S36_bc31__testmultiplegenomes.RAST.CDS.4806 or Pseudomonas_E_sp._S36_bc31__testmultiplegenomes.RAST.CDS.4807 | -
APENTAMAH: 5-Aminopentanamide amidohydrolase | 5-Aminopentanamide + H2O => 5-Aminopentanoate + Ammonium | cytosol | 3.5.1.30 | Pseudomonas_E_sp._S36_bc31__testmultiplegenomes.RAST.CDS.4805 | -
LYSDC: lysine decarboxylase | H+ + L-lysine => 1,5-Diaminopentane + CO2 | cytosol | 4.1.1.18 | Pseudomonas_E_sp._S36_bc31__testmultiplegenomes.RAST.CDS.668 | -